menaquinol-12 biosynthesis in Diaphorobacter nitroreducens
Subsystem of Diaphorobacter-nitroreducens (paromita98/RECONSTRUCTION-OF-GENOME-SCALE-METABOLIC-MODEL), a genome-scale metabolic model of Diaphorobacter nitroreducens. It holds 3 reactions and 1 gene.

1. rxn04674 (rxn04674_c0), EC 2.1.1.163
   S-Adenosyl-L-methionine + Demethylphylloquinone -> H+ + S-Adenosyl-homocysteine + Vitamin K1  (cytosol)
   Genes: NZ_CP016278_1_2344291_2343566

2. S-adenosylmethione:2-demthylmenaquinole methyltransferase (menaquinone 8) (rxn08130_c0), EC 2.1.1.163
   S-Adenosyl-L-methionine + 2-Demethylmenaquinol 8 -> H+ + S-Adenosyl-homocysteine + Menaquinol 8  (cytosol)
   Genes: NZ_CP016278_1_2344291_2343566

3. RXN-9220 (rxn25456_c0), EC 2.1.1.163
   S-Adenosyl-L-methionine + 2-[(2E,6E,10E,14E,18E)-3,7,11,15,19,23-hexamethyltetracosa-2,6,10,14,18,22-hexaen-1-yl]naphthalene-1,4-diol -> H+ + S-Adenosyl-homocysteine + Menaquinol6  (cytosol)
   Genes: NZ_CP016278_1_2344291_2343566